# Carbon fixation pathways in prokaryotes - Pedobacter sp. PACM 27299
KEGG pathway pep00720
Organism: Pedobacter sp. PACM 27299 (Prokaryotes > Bacteria > Bacteroidota > Pedobacter)
Derived from the reference map by orthology, which does not show that the pathway is active here.
Class: Metabolism > Energy metabolism

[Reductive citrate cycle (Arnon-Buchanan cycle) (module M00173, partly present)]
1. Acetyl-CoA => Pyruvate. Reaction R01196 or R10866. No gene is listed for this step.
2. Pyruvate => Phosphoenolpyruvate. Reaction R00199 or R00206. No gene is listed for this step.
3. Phosphoenolpyruvate => Oxaloacetate. Orthophosphate + Oxaloacetate <=> H2O + Phosphoenolpyruvate + CO2 (R00345, EC 4.1.1.31). Catalysed by phosphoenolpyruvate carboxylase: AQ505_00625.
4. Oxaloacetate => (S)-Malate. (S)-Malate + NAD+ <=> Oxaloacetate + NADH + H+ (R00342, EC 1.1.1.37). Catalysed by malate dehydrogenase: AQ505_22650.
5. (S)-Malate <=> Fumarate. (S)-Malate <=> Fumarate + H2O (R01082, EC 4.2.1.2). Catalysed by fumarate hydratase, class II: fumC (AQ505_25315).
6. Fumarate <=> Succinate. Quinone + Succinate <=> Hydroquinone + Fumarate (R02164, EC 1.3.5.1). Catalysed by succinate dehydrogenase flavoprotein subunit: sdhA (AQ505_05060), sdhA (AQ505_25025); succinate dehydrogenase iron-sulfur subunit: AQ505_05065, AQ505_25020; succinate dehydrogenase cytochrome b subunit: AQ505_05055, AQ505_25030.
7. Succinate => Succinyl-CoA. ATP + Succinate + CoA <=> ADP + Orthophosphate + Succinyl-CoA (R00405, EC 6.2.1.5). Catalysed by succinyl-CoA synthetase alpha subunit: AQ505_23315; succinyl-CoA synthetase beta subunit: sucC (AQ505_06235).
8. Succinyl-CoA => 2-Oxoglutarate. Reaction R01197. No gene is listed for this step.
9. 2-Oxoglutarate => Isocitrate. Isocitrate + NADP+ <=> 2-Oxoglutarate + CO2 + NADPH + H+ (R00267, EC 1.1.1.42). Catalysed by isocitrate dehydrogenase: AQ505_06015, AQ505_17180.
10. Isocitrate => cis-Aconitate. Isocitrate <=> cis-Aconitate + H2O (R01900, EC 4.2.1.3). Catalysed by aconitate hydratase: AQ505_23370.
11. cis-Aconitate => Citrate. Citrate <=> cis-Aconitate + H2O (R01325, EC 4.2.1.3). Catalysed by aconitate hydratase: AQ505_23370.
12. Citrate => (3S)-Citryl-CoA. Reaction R01322. No gene is listed for this step.
13. (3S)-Citryl-CoA => Oxaloacetate + Acetyl-CoA. Reaction R00354. No gene is listed for this step.

[Further reactions]
- Acetyl-CoA => Malonyl-CoA. ATP + Acetyl-CoA + HCO3- <=> ADP + Orthophosphate + Malonyl-CoA (R00742, EC 6.4.1.2). Catalysed by acetyl-CoA carboxylase, biotin carboxylase subunit: AQ505_02460, AQ505_04920; acetyl-CoA carboxylase carboxyl transferase subunit alpha: AQ505_23745; acetyl-CoA carboxylase carboxyl transferase subunit beta: AQ505_20935; acetyl-CoA carboxylase biotin carboxyl carrier protein: AQ505_02465.
- (S)-Methylmalonyl-CoA => (R)-Methylmalonyl-CoA. (R)-Methylmalonyl-CoA <=> (S)-Methylmalonyl-CoA (R02765, EC 5.1.99.1). Catalysed by methylmalonyl-CoA/ethylmalonyl-CoA epimerase: AQ505_19535.
- (R)-Methylmalonyl-CoA <=> Succinyl-CoA (R00833, EC 5.4.99.2). Catalysed by methylmalonyl-CoA mutase, N-terminal domain: AQ505_03545; methylmalonyl-CoA mutase, C-terminal domain: AQ505_00740.
- Acetoacetyl-CoA => Acetyl-CoA. 2 Acetyl-CoA <=> CoA + Acetoacetyl-CoA (R00238, EC 2.3.1.9). Catalysed by acetyl-CoA C-acetyltransferase: AQ505_06990.
- 10-Formyltetrahydrofolate => 5,10-Methenyltetrahydrofolate. 5,10-Methenyltetrahydrofolate + H2O <=> 10-Formyltetrahydrofolate + H+ (R01655, EC 3.5.4.9). Catalysed by methylenetetrahydrofolate dehydrogenase (NADP+) / methenyltetrahydrofolate cyclohydrolase: AQ505_10480.
- 5,10-Methenyltetrahydrofolate => 5,10-Methylenetetrahydrofolate. 5,10-Methylenetetrahydrofolate + NADP+ <=> 5,10-Methenyltetrahydrofolate + NADPH (R01220, EC 1.5.1.5). Catalysed by methylenetetrahydrofolate dehydrogenase (NADP+) / methenyltetrahydrofolate cyclohydrolase: AQ505_10480.
- 5,10-Methylenetetrahydrofolate => 5-Methyltetrahydrofolate. 5-Methyltetrahydrofolate + NAD+ <=> 5,10-Methylenetetrahydrofolate + NADH + H+ (R07168, EC 1.5.1.54). Catalysed by methylenetetrahydrofolate reductase (NADH): AQ505_02555.
- Acetyl phosphate <=> Acetate. ATP + Acetate <=> ADP + Acetyl phosphate (R00315, EC 2.7.2.1). Catalysed by acetate kinase: AQ505_17145, AQ505_12560.
- Acetate => Acetyl-CoA. ATP + Acetate + CoA <=> AMP + Diphosphate + Acetyl-CoA (R00235, EC 6.2.1.1). Catalysed by acetyl-CoA synthetase: AQ505_03860.
